Genome-scale model of Yarrowia lipolytica (Halion1/dFBA-Y.lipo): Transport, mitochondrion to mitochondrial membrane
Organism: Yarrowia lipolytica CLIB122
6 reactions.

1. H+ transport, mitochondrion-mitochondrial membrane
   H+_p+1 [mitochondrion] <=> H+_p+1 [mitochondrial membrane]

2. glycerol 3-phosphate transport, mitochondrion-mitochondrial membrane
   glycerol 3-phosphate_C3H9O6P [mitochondrion] <=> glycerol 3-phosphate_C3H9O6P [mitochondrial membrane]

3. CMP transport, mitochondrion-mitochondrial membrane
   CMP_C9H14N3O8P [mitochondrion] <=> CMP_C9H14N3O8P [mitochondrial membrane]

4. CTP transport, mitochondrion-mitochondrial membrane
   CTP_C9H16N3O14P3 [mitochondrion] <=> CTP_C9H16N3O14P3 [mitochondrial membrane]

5. phosphate transport, mitochondrion-mitochondrial membrane
   phosphate_H3O4P [mitochondrion] <=> phosphate_H3O4P [mitochondrial membrane]

6. diphosphate transport, mitochondrion-mitochondrial membrane
   diphosphate_H4O7P2 [mitochondrion] <=> diphosphate_H4O7P2 [mitochondrial membrane]